One subsystem of SRR9219888.asm1 (Gibbons-Lab/2021_microbiome_course_data), a genome-scale metabolic model of an organism or community that the file does not name: 7 reactions and 15 genes.
The model file names no subsystems; reactions are grouped by the subsystem or pathway that their identifiers have in BiGG, VMH, KEGG or MetaCyc, so a group may be only a fragment of its pathway.

1. CHOLD3
   Choline + NADP+ → Betaine aldehyde + H+ + NADPH  (cytosol)
   Genes: k141_155_14 or k141_261_11

2. Betaine-aldehyde dehydrogenase, EC 1.2.1.8
   Betaine aldehyde + H2O + NAD+ → Glycine betaine + 2 H+ + NADH  (cytosol)
   Genes: k141_293_51 or k141_302_19 or k141_59_54 or k141_8_33

3. DABAAT, EC 2.6.1.76
   L-2,4-Diaminobutanoate + 2-Oxoglutarate + H+ → L-Aspartate 4-semialdehyde + L-Glutamate  (cytosol)
   Genes: k141_55_6

4. Glycine-cleavage complex, EC 1.4.4.2
   Glycine + H+ + Lipoylprotein S2X → S Aminomethyldihydrolipoylprotein CH6NS2X + CO2  (cytosol)
   Genes: k141_93_23 or (k141_93_21 and k141_93_23) or (k141_93_22 and k141_93_23) or (k141_284_21 and k141_93_22 and k141_93_23)

5. 2-Oxobutanoate dehydrogenase, cytosolic
   2-Oxobutanoate + CoA + NAD+ → CO2 + NADH + Propanoyl-CoA  (cytosol)
   Genes: (k141_224_3 and k141_284_22) or (k141_284_21 and k141_284_22)

6. Serine racemase, EC 5.1.1.10, 5.1.1.18
   L-Serine ⇌ D-Serine  (cytosol)
   Genes: k141_72_20

7. L-serine ammonia-lyase, EC 4.3.1.15, 4.3.1.17, 4.3.1.19
   L-Serine → H+ + Ammonia + Pyruvate  (cytosol)
   Genes: k141_100_8

Genes: k141_293_51, k141_302_19, k141_59_54, k141_8_33, k141_155_14, k141_261_11, k141_55_6, k141_93_23, k141_93_21, k141_93_22, k141_284_21, k141_224_3, k141_284_22, k141_72_20, k141_100_8

Subsystem: Glycine, serine and threonine metabolism